Results_151006_Aerobic_0.25_iMM904_NADcorrected_1127_FTHFLm_g (tlawrence3/Tasmanian-Devil): Citric Acid Cycle
Organism: Saccharomyces cerevisiae S288C
13 reactions and 20 genes.
The model file names no subsystems; reactions are grouped by the subsystem or pathway that their identifiers have in BiGG, VMH, KEGG or MetaCyc, so a group may be only a fragment of its pathway.

1. Aconitate hydratase (R_ACONT), EC 4.2.1.3
   Citrate <-> Isocitrate  (cytosol)
   Genes: ACO1 [YLR304C]

2. R_ICDHy
   Isocitrate + NADP+ -> 2_Oxoglutarate + CO2 + Nicotinamide adenine dinucleotide phosphate reduced  (cytosol)
   Genes: IDP2 [YLR174W]

3. Oxoglutarate dehydrogenase  lipoamide (R_AKGDam), EC 1.2.4.2
   2_Oxoglutarate + H + Lipoamide <-> CO2 + S_Succinyldihydrolipoamide  (mitochondrion)
   Genes: KGD1 [YIL125W] and KGD2 [YDR148C] and LPD1 [YFL018C]

4. Oxoglutarate dehydrogenase  dihydrolipoamide S succinyltransferase (R_AKGDbm), EC 2.3.1.61
   Coenzyme_A + S_Succinyldihydrolipoamide -> Dihydrolipoamide + Succinyl_CoA  (mitochondrion)
   Genes: KGD1 [YIL125W] and KGD2 [YDR148C] and LPD1 [YFL018C]

5. Succinate  CoA ligase  ADP forming (R_SUCOASm), EC 6.2.1.5
   ATP + Coenzyme_A + Succinate <-> ADP + Phosphate + Succinyl_CoA  (mitochondrion)
   Genes: LSC2 [YGR244C] and LSC1 [YOR142W]

6. Fumarase (R_FUM), EC 4.2.1.2
   Fumarate + H2O <-> L_Malate  (cytosol)
   Genes: FUM1 [YPL262W]

7. Malate dehydrogenase (R_MDH), EC 1.1.1.299, 1.1.1.37
   L_Malate + NAD+ <-> H + Nicotinamide adenine dinucleotide reduced + Oxaloacetate  (cytosol)
   Genes: MDH2 [YOL126C]

8. Succinate dehydrogenase (R_SUCD1m), EC 1.3.5.1
   FAD + Succinate <-> FADH2 + Fumarate  (mitochondrion)
   Genes: (SDH3 [YKL141W] and SDH1 [YKL148C] and SDH2 [YLL041C] and SHH4 [YLR164W]) or (SDH4 [YDR178W] and SDH1 [YKL148C] and SDH2 [YLL041C] and SHH3 [YMR118C]) or (SDH4 [YDR178W] and SDH9 [YJL045W] and SDH3 [YKL141W] and SDH2 [YLL041C]) or (SDH4 [YDR178W] and SDH3 [YKL141W] and SDH1 [YKL148C] and SDH2 [YLL041C])

9. Fumarase  mitochondrial (R_FUMm), EC 4.2.1.2
   Fumarate + H2O <-> L_Malate  (mitochondrion)
   Genes: FUM1 [YPL262W]

10. Malate dehydrogenase  mitochondrial (R_MDHm), EC 1.1.1.299, 1.1.1.37
   L_Malate + NAD+ <-> H + Nicotinamide adenine dinucleotide reduced + Oxaloacetate  (mitochondrion)
   Genes: MDH1 [YKL085W]

11. Citrate synthase (R_CSm), EC 2.3.3.1, 2.3.3.16, 2.3.3.3
   Acetyl_CoA + H2O + Oxaloacetate -> Citrate + Coenzyme_A + H  (mitochondrion)
   Genes: CIT1 [YNR001C] or CIT3 [YPR001W]

12. Aconitate hydratase (R_ACONTm), EC 4.2.1.3
   Citrate <-> Isocitrate  (mitochondrion)
   Genes: ACO1 [YLR304C] or ACO2 [YJL200C]

13. Succinate dehydrogenase  ubiquinone 6   mitochondrial (R_SUCD2_u6m), EC 1.3.5.1
   Ubiquinone_6 + Succinate <-> Fumarate + Ubiquinol_6  (mitochondrion)
   Genes: (SDH4 [YDR178W] and SDH3 [YKL141W] and SDH1 [YKL148C] and SDH2 [YLL041C]) or (SDH3 [YKL141W] and SDH1 [YKL148C] and SDH2 [YLL041C] and SHH4 [YLR164W]) or (SDH4 [YDR178W] and SDH1 [YKL148C] and SDH2 [YLL041C] and SHH3 [YMR118C]) or (SDH4 [YDR178W] and SDH9 [YJL045W] and SDH3 [YKL141W] and SDH2 [YLL041C])

Genes: ACO1, ACO2, KGD1, KGD2, LPD1, CIT1, CIT3, FUM1, IDP2, MDH2, MDH1, SDH3, SDH1, SDH2, SHH4, SDH4, SHH3, SDH9, LSC2, LSC1